Path2Models BMID000000140667: Caprolactam degradation
Organism: Desulfotomaculum acetoxidans (strain ATCC 49208 / DSM 771 / VKM B-1644)
1 reaction and 2 genes.
The model assigns no subsystems; reactions are grouped by the KEGG pathway of their KEGG reaction, so a group may be only a fragment of its pathway. Arrows are two-way because the pipeline did not curate directions.

reaction | equation | compartment | EC | gene rule | PMID
(S)-3-hydroxyacyl-CoA:NAD+ oxidoreductase | H(+) + NADH(2-) + 3-oxoadipyl-CoA(5-) <-> 3-hydroxyadipyl-CoA + NAD(+) | intracellular | 1.1.1.157, 1.1.1.35 | Dtox_1702 or MetaCyc_GHUF_1749_MONOMER | -

Genes: Dtox_1702, MetaCyc_GHUF_1749_MONOMER